A KEGG organism pathway
Organism: Paracoccus sanguinis (Prokaryotes > Bacteria > Alphaproteobacteria > Paracoccus) (part 7 of 8)
Projected from a reference pathway through KEGG orthologs, so not all of it need apply to this organism.

[Further reactions]
Deoxyadenosine <=> Adenine. Deoxyadenosine + Orthophosphate <=> Adenine + 2-Deoxy-D-ribose 1-phosphate (R02557, EC 2.4.2.1). Catalysed by purine-nucleoside phosphorylase: HGN31_07100.
Methanesulfonic acid <=> Sulfite. Methanesulfonic acid + Reduced FMN + Oxygen <=> FMN + Sulfite + H2O + Formaldehyde (R10206, EC 1.14.14.34, 1.14.14.5). Catalysed by FMN reductase: msuE (HGN31_06590).
L-Methionine <=> L-Methionine S-oxide. L-Methionine + Thioredoxin disulfide + H2O <=> L-Methionine S-oxide + Thioredoxin (R02025, EC 1.8.4.14). Catalysed by L-methionine (R)-S-oxide reductase: HGN31_07965.
Cob(I)yrinate a,c diamide <=> Adenosyl cobyrinate a,c diamide. Cob(I)yrinate a,c diamide + ATP <=> Adenosyl cobyrinate a,c diamide + Triphosphate (R05220, EC 2.5.1.17). Catalysed by cob(I)alamin adenosyltransferase: HGN31_09250; cob(I)alamin adenosyltransferase: cobO.
1-(5'-Phosphoribosyl)-5-amino-4-imidazolecarboxamide <=> 5-Amino-4-imidazolecarboxyamide. 1-(5'-Phosphoribosyl)-5-amino-4-imidazolecarboxamide + Diphosphate <=> 5-Amino-4-imidazolecarboxyamide + 5-Phospho-alpha-D-ribose 1-diphosphate (R04378, EC 2.4.2.7). Catalysed by adenine phosphoribosyltransferase: HGN31_12000.
Hypoxanthine <=> Adenine. Adenine + H2O <=> Hypoxanthine + Ammonia (R01244, EC 3.5.4.2). Catalysed by adenine deaminase: HGN31_12610.
Hypoxanthine <=> Deoxyinosine. Deoxyinosine + Orthophosphate <=> Hypoxanthine + 2-Deoxy-D-ribose 1-phosphate (R02748, EC 2.4.2.1). Catalysed by purine-nucleoside phosphorylase: HGN31_07100.
Dimethylallyl diphosphate <=> tRNA containing 6-isopentenyladenosine. Dimethylallyl diphosphate + tRNA adenine <=> Diphosphate + tRNA containing 6-isopentenyladenosine (R01122, EC 2.5.1.75). Catalysed by tRNA dimethylallyltransferase: miaA (HGN31_02625).
D-Fructose <=> D-Fructose 6-phosphate. ATP + D-Fructose <=> ADP + D-Fructose 6-phosphate (R00760, EC 2.7.1.4). Catalysed by fructokinase: HGN31_05055.
D-Fructose 1-phosphate <=> Glycerone phosphate. D-Fructose 1-phosphate <=> Glycerone phosphate + D-Glyceraldehyde (R02568, EC 4.1.2.13). Catalysed by fructose-bisphosphate aldolase, class I: HGN31_14395.
D-Mannose <=> D-Mannose 6-phosphate. Protein N(pi)-phospho-L-histidine + D-Mannose <=> Protein histidine + D-Mannose 6-phosphate (R02630, EC 2.7.1.191). Catalysed by mannose PTS system EIIA component: HGN31_03860.
alpha-D-Glucose <=> beta-D-Glucose (R01602, EC 5.1.3.3). Catalysed by aldose 1-epimerase: HGN31_05490.
CTP <=> CMP. CTP + H2O <=> CMP + Diphosphate (R00515, EC 3.6.1.9, 3.6.1.-). Catalysed by nucleoside triphosphate diphosphatase: mazG; nucleoside triphosphate pyrophosphatase: HGN31_12660.
CMP <=> Cytidine. CMP + H2O <=> Cytidine + Orthophosphate (R00511, EC 3.1.3.5). Catalysed by 5'/3'-nucleotidase: surE; 5'-nucleotidase / UDP-sugar diphosphatase: HGN31_03055.
Cytidine <=> Uridine. Cytidine + H2O <=> Uridine + Ammonia (R01878, EC 3.5.4.5). Catalysed by cytidine deaminase: HGN31_14070.
Uracil <=> Pseudouridine 5'-phosphate. Uracil + D-Ribose 5-phosphate <=> Pseudouridine 5'-phosphate + H2O (R01055, EC 4.2.1.70). Catalysed by pseudouridylate synthase: HGN31_03640.
CDP <=> CMP. ATP + CMP <=> ADP + CDP (R00512, EC 2.7.4.25). Catalysed by CMP/dCMP kinase: HGN31_14665.
dCTP <=> dUTP. dCTP + H2O <=> dUTP + Ammonia (R02325, EC 3.5.4.13). Catalysed by dCTP deaminase: HGN31_12715.
dUDP <=> dUMP. ATP + dUMP <=> ADP + dUDP (R02098, EC 2.7.4.9). Catalysed by dTMP kinase: tmk.
D-Lysine <=> 6-Amino-2-oxohexanoate. D-Lysine + 2-Oxo acid <=> 6-Amino-2-oxohexanoate + D-Amino acid (R02851, EC 2.6.1.21). Catalysed by D-alanine transaminase: HGN31_05720.
L-Serine <=> Dehydroalanine. L-Serine <=> Dehydroalanine + H2O (R00590, EC 4.3.1.17). Catalysed by L-serine dehydratase: HGN31_04415.
L-Serine <=> 5,10-Methylenetetrahydromethanopterin. L-Serine + 5,6,7,8-Tetrahydromethanopterin <=> 5,10-Methylenetetrahydromethanopterin + Glycine + H2O (R09099, EC 2.1.2.1). Catalysed by glycine hydroxymethyltransferase: HGN31_04285.
Chitobiose <=> N-Acetyl-D-glucosamine. Chitobiose + H2O <=> 2 N-Acetyl-D-glucosamine (R00022, EC 3.2.1.52). Catalysed by beta-N-acetylhexosaminidase: nagZ (HGN31_00670).
Uroporphyrinogen I <=> Coproporphyrinogen I. Uroporphyrinogen I <=> Coproporphyrinogen I + 4 CO2 (R04972, EC 4.1.1.37). Catalysed by uroporphyrinogen decarboxylase: HGN31_02790.
Heme <=> Heme O. Heme + H2O + trans,trans-Farnesyl diphosphate <=> Heme O + Diphosphate (R07411, EC 2.5.1.141). Catalysed by heme o synthase: HGN31_11950.
Heme O <=> Heme A. Heme O + H2O + 2 Acceptor <=> Heme A + 2 Reduced acceptor (R07412, EC 1.17.99.9). Catalysed by heme a synthase: HGN31_15045.
Hydroxyproline <=> L-1-Pyrroline-3-hydroxy-5-carboxylate. Hydroxyproline + NAD+ <=> L-1-Pyrroline-3-hydroxy-5-carboxylate + NADH + H+ (R03291, EC 1.5.1.2). Catalysed by pyrroline-5-carboxylate reductase: HGN31_12835.
Hydroxyproline <=> L-1-Pyrroline-3-hydroxy-5-carboxylate. Hydroxyproline + NADP+ <=> L-1-Pyrroline-3-hydroxy-5-carboxylate + NADPH + H+ (R03293, EC 1.5.1.2). Catalysed by pyrroline-5-carboxylate reductase: HGN31_12835.
alpha-D-Ribose 1-phosphate <=> D-Ribose 5-phosphate (R01057, EC 5.4.2.2, 5.4.2.7). Catalysed by phosphoglucomutase: HGN31_06200; phosphopentomutase: HGN31_14080.
UMP <=> UTP. UTP + H2O <=> UMP + Diphosphate (R00662, EC 3.6.1.9, 3.6.1.-). Catalysed by nucleoside triphosphate diphosphatase: mazG; nucleoside triphosphate pyrophosphatase: HGN31_12660.
UMP <=> Uridine. UMP + H2O <=> Uridine + Orthophosphate (R00963, EC 3.1.3.5). Catalysed by 5'/3'-nucleotidase: surE; 5'-nucleotidase / UDP-sugar diphosphatase: HGN31_03055.
UMP <=> Uracil. UMP + Diphosphate <=> Uracil + 5-Phospho-alpha-D-ribose 1-diphosphate (R00966, EC 2.4.2.9). Catalysed by uracil phosphoribosyltransferase: upp (HGN31_14090).
Thiamin diphosphate <=> Thiamin triphosphate. Thiamin diphosphate + ADP <=> Thiamin triphosphate + AMP (R11319, EC 2.7.4.3). Catalysed by adenylate kinase: HGN31_05820.
Inositol 1-phosphate <=> myo-Inositol. Inositol 1-phosphate + H2O <=> myo-Inositol + Orthophosphate (R01185, EC 3.1.3.25). Catalysed by myo-inositol-1(or 4)-monophosphatase: HGN31_06265, HGN31_08860.
Links Menaquinol and Menaquinone. 2 Menaquinol + Oxygen + n H+ <=> 2 Menaquinone + 2 H2O + n H+ (R09492, EC 7.1.1.5). Catalysed by cytochrome aa3-600 menaquinol oxidase subunit II: HGN31_13870.
4-Hydroxybenzoate <=> 3,4-Dihydroxybenzoate. 4-Hydroxybenzoate + Oxygen + NADPH + H+ <=> 3,4-Dihydroxybenzoate + NADP+ + H2O (R01298, EC 1.14.13.2). Catalysed by p-hydroxybenzoate 3-monooxygenase: pobA (HGN31_07320).
2-Polyprenyl-6-methoxyphenol <=> 2-Polyprenyl-6-methoxy-1,4-benzoquinone. 2-Polyprenyl-6-methoxyphenol + Oxygen <=> 2-Polyprenyl-6-methoxy-1,4-benzoquinone + H2O (R08773, EC 1.14.13.-). Catalysed by 2-octaprenyl-6-methoxyphenol hydroxylase: HGN31_10080, HGN31_12285.
2-Polyprenyl-6-methoxy-1,4-benzoquinone <=> 2-Polyprenyl-3-methyl-6-methoxy-1,4-benzoquinone. 2-Polyprenyl-6-methoxy-1,4-benzoquinone + S-Adenosyl-L-methionine <=> 2-Polyprenyl-3-methyl-6-methoxy-1,4-benzoquinone + S-Adenosyl-L-homocysteine (R08774). Catalysed by demethylmenaquinone methyltransferase / 2-methoxy-6-polyprenyl-1,4-benzoquinol methylase: ubiE.
Carboxynorspermidine <=> Norspermidine. Carboxynorspermidine <=> Norspermidine + CO2 (R09082, EC 4.1.1.96). Catalysed by carboxynorspermidine decarboxylase: HGN31_10315.
meso-2,6-Diaminoheptanedioate <=> UDP-N-acetylmuramoyl-L-alanyl-gamma-D-glutamyl-meso-2,6-diaminopimelate. ATP + UDP-N-acetylmuramoyl-L-alanyl-D-glutamate + meso-2,6-Diaminoheptanedioate <=> ADP + Orthophosphate + UDP-N-acetylmuramoyl-L-alanyl-gamma-D-glutamyl-meso-2,6-diaminopimelate (R02788, EC 6.3.2.13). Catalysed by UDP-N-acetylmuramoyl-L-alanyl-D-glutamate--2,6-diaminopimelate ligase: HGN31_11570.
UDP-N-acetylmuramoyl-L-alanyl-gamma-D-glutamyl-meso-2,6-diaminopimelate <=> UDP-N-acetylmuramoyl-L-alanyl-D-glutamyl-6-carboxy-L-lysyl-D-alanyl-D-alanine. ATP + UDP-N-acetylmuramoyl-L-alanyl-gamma-D-glutamyl-meso-2,6-diaminopimelate + D-Alanyl-D-alanine <=> ADP + Orthophosphate + UDP-N-acetylmuramoyl-L-alanyl-D-glutamyl-6-carboxy-L-lysyl-D-alanyl-D-alanine (R04617, EC 6.3.2.10). Catalysed by UDP-N-acetylmuramoyl-tripeptide--D-alanyl-D-alanine ligase: HGN31_11575.
UDP-N-acetylmuramoyl-L-alanyl-D-glutamyl-6-carboxy-L-lysyl-D-alanyl-D-alanine <=> Undecaprenyl-diphospho-N-acetylmuramoyl-L-alanyl-D-glutamyl-meso-2,6-diaminopimeloyl-D-alanyl-D-alanine. UDP-N-acetylmuramoyl-L-alanyl-D-glutamyl-6-carboxy-L-lysyl-D-alanyl-D-alanine + di-trans,poly-cis-Undecaprenyl phosphate <=> UMP + Undecaprenyl-diphospho-N-acetylmuramoyl-L-alanyl-D-glutamyl-meso-2,6-diaminopimeloyl-D-alanyl-D-alanine (R05630, EC 2.7.8.13). Catalysed by phospho-N-acetylmuramoyl-pentapeptide-transferase: HGN31_11580.
Undecaprenyl-diphospho-N-acetylmuramoyl-L-alanyl-D-glutamyl-meso-2,6-diaminopimeloyl-D-alanyl-D-alanine <=> Undecaprenyl-diphospho-N-acetylmuramoyl-(N-acetylglucosamine)-L-alanyl-D-glutamyl-meso-2,6-diaminopimeloyl-D-alanyl-D-alanine. Undecaprenyl-diphospho-N-acetylmuramoyl-L-alanyl-D-glutamyl-meso-2,6-diaminopimeloyl-D-alanyl-D-alanine + UDP-N-acetyl-alpha-D-glucosamine <=> Undecaprenyl-diphospho-N-acetylmuramoyl-(N-acetylglucosamine)-L-alanyl-D-glutamyl-meso-2,6-diaminopimeloyl-D-alanyl-D-alanine + UDP (R05032, EC 2.4.1.227). Catalysed by UDP-N-acetylglucosamine--N-acetylmuramyl-(pentapeptide) pyrophosphoryl-undecaprenol N-acetylglucosamine transferase: HGN31_11600.
UDP-glucose <=> D-Glucose 1-phosphate. UDP-glucose + H2O <=> UMP + D-Glucose 1-phosphate (R00287, EC 3.6.1.9). Catalysed by nucleoside triphosphate diphosphatase: mazG.
D-Glucuronolactone <=> D-Glucarate. D-Glucuronolactone + NAD+ + 2 H2O <=> D-Glucarate + NADH + H+ (R02957, EC 1.2.1.3). Catalysed by aldehyde dehydrogenase (NAD+): HGN31_08625, HGN31_09550, HGN31_11150.
2-Dehydro-3-deoxy-L-arabinonate <=> 2,5-Dioxopentanoate. 2-Dehydro-3-deoxy-L-arabinonate <=> 2,5-Dioxopentanoate + H2O (R02278, EC 4.2.1.43). Catalysed by 2-keto-3-deoxy-L-arabinonate dehydratase: HGN31_05465.
O-Succinyl-L-homoserine <=> L-Homocysteine. O-Succinyl-L-homoserine + Hydrogen sulfide <=> L-Homocysteine + Succinate (R01288, EC 2.5.1.-). Catalysed by O-succinylhomoserine sulfhydrylase: HGN31_00445.
Toluate <=> cis-1,2-Dihydroxy-4-methylcyclohexa-3,5-diene-1-carboxylate. Toluate + Oxygen + NADPH + H+ <=> cis-1,2-Dihydroxy-4-methylcyclohexa-3,5-diene-1-carboxylate + NADP+ (R05291, EC 1.14.12.-). Catalysed by benzoate/toluate 1,2-dioxygenase subunit beta: benB; benzoate/toluate 1,2-dioxygenase reductase component: HGN31_00290.
cis-1,2-Dihydroxy-4-methylcyclohexa-3,5-diene-1-carboxylate <=> 4-Methylcatechol. cis-1,2-Dihydroxy-4-methylcyclohexa-3,5-diene-1-carboxylate + NADP+ <=> 4-Methylcatechol + CO2 + NADPH + H+ (R05293, EC 1.3.1.67). Catalysed by dihydroxycyclohexadiene carboxylate dehydrogenase: HGN31_00295.
Indole-3-acetaldehyde <=> Indole-3-acetate. Indole-3-acetaldehyde + NAD+ + H2O <=> Indole-3-acetate + NADH + H+ (R02678, EC 1.2.1.3). Catalysed by aldehyde dehydrogenase (NAD+): HGN31_08625, HGN31_09550, HGN31_11150.
4-Hydroxybenzoyl-CoA <=> 4-Hydroxybenzoate. 4-Hydroxybenzoyl-CoA + H2O <=> 4-Hydroxybenzoate + CoA (R01301, EC 3.1.2.23). Catalysed by 4-hydroxybenzoyl-CoA thioesterase: HGN31_04510.
L-Formylkynurenine <=> Formylanthranilate. L-Formylkynurenine + H2O <=> Formylanthranilate + L-Alanine (R03936, EC 3.7.1.3). Catalysed by kynureninase: kynU.
Anthranilate <=> L-Kynurenine. L-Kynurenine + H2O <=> Anthranilate + L-Alanine (R00987, EC 3.7.1.3). Catalysed by kynureninase: kynU.
3-Hydroxyanthranilate <=> Cinnavalininate. 2 3-Hydroxyanthranilate + 4 Oxygen <=> Cinnavalininate + 2 Superoxide + 2 Hydrogen peroxide + 2 H+ (R02670, EC 1.11.1.6). Catalysed by catalase: HGN31_10050.
Nicotinate D-ribonucleotide <=> Nicotinate. Nicotinate D-ribonucleotide + Diphosphate + ADP + Orthophosphate <=> Nicotinate + 5-Phospho-alpha-D-ribose 1-diphosphate + ATP + H2O + H+ (R01724, EC 6.3.4.21). Catalysed by nicotinate phosphoribosyltransferase: pncB (HGN31_08575).
Nicotinate <=> Nicotinamide. Nicotinamide + H2O <=> Nicotinate + Ammonia (R01268, EC 3.5.1.19). Catalysed by nicotinamidase/pyrazinamidase: pncA (HGN31_08570).
Nicotinate D-ribonucleotide <=> Deamino-NAD+. Deamino-NAD+ + H2O <=> AMP + Nicotinate D-ribonucleotide (R03004, EC 3.6.1.22, 3.6.1.9). Catalysed by NAD+ diphosphatase: nudC (HGN31_00825); nucleoside triphosphate diphosphatase: mazG.
Nicotinate D-ribonucleotide <=> Nicotinate D-ribonucleoside. Nicotinate D-ribonucleotide + H2O <=> Nicotinate D-ribonucleoside + Orthophosphate (R03346, EC 3.1.3.5). Catalysed by 5'/3'-nucleotidase: surE; 5'-nucleotidase / UDP-sugar diphosphatase: HGN31_03055.
Nicotinate D-ribonucleoside <=> Nicotinate. Nicotinate D-ribonucleoside + Orthophosphate <=> Nicotinate + alpha-D-Ribose 1-phosphate + H+ (R02295, EC 2.4.2.1). Catalysed by purine-nucleoside phosphorylase: HGN31_07100.
NAD+ <=> NADP+. ATP + NAD+ <=> ADP + NADP+ (R00104, EC 2.7.1.23). Catalysed by NAD+ kinase: HGN31_04280.
NAD+ <=> Nicotinamide. NAD+ + Histone N6-acetyl-L-lysine + H2O <=> Nicotinamide + Histone-L-lysine + O-Acetyl-ADP-ribose + H+ (R10633, EC 2.3.1.286). Catalysed by NAD-dependent protein deacetylase/lipoamidase: HGN31_11245.
NAD+ <=> Nicotinamide. NAD+ + Protein N6-acetyl-L-lysine + H2O <=> Nicotinamide + Protein lysine + O-Acetyl-ADP-ribose + H+ (R10634, EC 2.3.1.286). Catalysed by NAD-dependent protein deacetylase/lipoamidase: HGN31_11245.
NAD+ <=> NADP+. NADPH + NAD+ + H+ <=> NADP+ + NADH + H+ (R13176, EC 7.1.1.1). Catalysed by proton-translocating NAD(P)+ transhydrogenase subunit alpha: HGN31_03500; proton-translocating NAD(P)+ transhydrogenase subunit beta: HGN31_03495.
dGDP <=> dGTP. dGTP + Pyruvate <=> dGDP + Phosphoenolpyruvate (R01858, EC 2.7.1.40). Catalysed by pyruvate kinase: pyk.
dGDP <=> dGMP. ATP + dGMP <=> ADP + dGDP (R02090, EC 2.7.4.8). Catalysed by guanylate kinase: gmk.
dCDP <=> dCMP. ATP + dCMP <=> ADP + dCDP (R01665, EC 2.7.4.25). Catalysed by CMP/dCMP kinase: HGN31_14665.
L-Alanine <=> Pyruvate. L-Alanine + NAD+ + H2O <=> Pyruvate + Ammonia + NADH + H+ (R00396, EC 1.4.1.1). Catalysed by alanine dehydrogenase: ald (HGN31_08595).
L-Alanine <=> D-Alanine (R00401, EC 5.1.1.1). Catalysed by alanine racemase: alr (HGN31_14980).
(1R,6S)-1,6-Dihydroxycyclohexa-2,4-diene-1-carboxylate <=> Benzoate. Benzoate + NADPH + H+ + Oxygen <=> (1R,6S)-1,6-Dihydroxycyclohexa-2,4-diene-1-carboxylate + NADP+ (R05622, EC 1.14.12.10). Catalysed by benzoate/toluate 1,2-dioxygenase subunit beta: benB; benzoate/toluate 1,2-dioxygenase reductase component: HGN31_00290.
2,3-Dihydroxytoluene <=> 2-Hydroxy-6-keto-2,4-heptadienoate. 2,3-Dihydroxytoluene + Oxygen <=> 2-Hydroxy-6-keto-2,4-heptadienoate (R04089, EC 1.13.11.2). Catalysed by catechol 2,3-dioxygenase: HGN31_01115.
Formate <=> CO2. Formate + NAD+ <=> H+ + CO2 + NADH (R00519, EC 1.17.1.9). Catalysed by formate dehydrogenase major subunit: fdhF (HGN31_03905), fdnG (HGN31_08210); formate dehydrogenase iron-sulfur subunit: HGN31_03910, fdxH (HGN31_08205); formate dehydrogenase subunit delta: HGN31_03895; formate dehydrogenase subunit gamma: HGN31_03915, HGN31_08200.
D-Arginine <=> 5-Guanidino-2-oxopentanoate. D-Arginine + 2-Oxo acid <=> 5-Guanidino-2-oxopentanoate + D-Amino acid (R02924, EC 2.6.1.21). Catalysed by D-alanine transaminase: HGN31_05720.
Indole <=> L-Tryptophan. L-Serine + Indole <=> L-Tryptophan + H2O (R00674, EC 4.2.1.20). Catalysed by tryptophan synthase alpha chain: HGN31_01960; tryptophan synthase beta chain: trpB.
Pyridoxal phosphate <=> Pyridoxamine phosphate. Pyridoxamine phosphate + H2O + Oxygen <=> Pyridoxal phosphate + Ammonia + Hydrogen peroxide (R00277, EC 1.4.3.5). Catalysed by pyridoxamine 5'-phosphate oxidase: pdxH.
O-Phospho-L-serine <=> L-Cysteine. O-Phospho-L-serine + Hydrogen sulfide <=> L-Cysteine + Orthophosphate (R07274, EC 2.5.1.47). Catalysed by cysteine synthase: HGN31_02125.
Thiamine <=> 5-(2-Hydroxyethyl)-4-methylthiazole + 4-Amino-5-hydroxymethyl-2-methylpyrimidine. Thiamine + H2O <=> 4-Amino-5-hydroxymethyl-2-methylpyrimidine + 5-(2-Hydroxyethyl)-4-methylthiazole + H+ (R02133, EC 3.5.99.2). Catalysed by thiaminase (transcriptional activator TenA): HGN31_06840, tenA (HGN31_12895).
4-Amino-5-aminomethyl-2-methylpyrimidine <=> 4-Amino-5-hydroxymethyl-2-methylpyrimidine. 4-Amino-5-aminomethyl-2-methylpyrimidine + H2O <=> 4-Amino-5-hydroxymethyl-2-methylpyrimidine + Ammonia (R09993, EC 3.5.99.2). Catalysed by thiaminase (transcriptional activator TenA): HGN31_06840, tenA.
Thymine <=> Thymidine. Thymidine + Orthophosphate <=> Thymine + 2-Deoxy-D-ribose 1-phosphate (R01570, EC 2.4.2.4). Catalysed by thymidine phosphorylase: HGN31_14075.
Thymidine <=> dTMP. ATP + Thymidine <=> ADP + dTMP (R01567, EC 2.7.1.21). Catalysed by thymidine kinase: HGN31_02150.
dTTP <=> dTMP. dTTP + H2O <=> dTMP + Diphosphate (R11323, EC 3.6.1.9, 3.6.1.-). Catalysed by nucleoside triphosphate diphosphatase: mazG; nucleoside triphosphate pyrophosphatase: HGN31_12660.
Thymidine <=> dTMP. dTMP + H2O <=> Thymidine + Orthophosphate (R01569, EC 3.1.3.5, 3.1.3.89). Catalysed by 5'/3'-nucleotidase: surE; 5'-nucleotidase: HGN31_07780; 5'-nucleotidase / UDP-sugar diphosphatase: HGN31_03055.
7,8-Diaminononanoate <=> 8-Amino-7-(carboxyamino)nonanoate. 7,8-Diaminononanoate + CO2 <=> 8-Amino-7-(carboxyamino)nonanoate (R12933, EC 6.3.3.3). Catalysed by dethiobiotin synthetase: HGN31_07065.
Pimeloyl-CoA <=> 6-Carboxyhex-2-enoyl-CoA. Pimeloyl-CoA + NAD+ <=> 6-Carboxyhex-2-enoyl-CoA + NADH + H+ (R05311, EC 1.3.1.62). Catalysed by pimeloyl-CoA dehydrogenase large subunit: HGN31_14855.
3-Hydroxypimeloyl-CoA <=> 3-Oxopimeloyl-CoA. 3-Hydroxypimeloyl-CoA + NAD+ <=> 3-Oxopimeloyl-CoA + NADH + H+ (R05305, EC 1.1.1.35). Catalysed by 3-hydroxyacyl-CoA dehydrogenase / enoyl-CoA hydratase / 3-hydroxybutyryl-CoA epimerase: HGN31_03975; 3-hydroxyacyl-CoA dehydrogenase: HGN31_14845.
3-Oxopimeloyl-CoA <=> Glutaryl-CoA. 3-Oxopimeloyl-CoA + CoA <=> Glutaryl-CoA + Acetyl-CoA (R05586, EC 2.3.1.16). Catalysed by acetyl-CoA acyltransferase: HGN31_14850.
Biotin <=> Biotinyl-5'-AMP. ATP + Biotin <=> Diphosphate + Biotinyl-5'-AMP (R01074, EC 6.3.4.15). Catalysed by BirA family transcriptional regulator, biotin operon repressor / biotin---[acetyl-CoA-carboxylase] ligase: HGN31_02925.
Biotinyl-5'-AMP <=> Holo-[carboxylase]. Biotinyl-5'-AMP + Apo-[carboxylase] <=> AMP + Holo-[carboxylase] (R05145, EC 6.3.4.15). Catalysed by BirA family transcriptional regulator, biotin operon repressor / biotin---[acetyl-CoA-carboxylase] ligase: HGN31_02925.
(S)-Ureidoglycine <=> (S)-Ureidoglycolate. (S)-Ureidoglycine + H2O <=> (S)-Ureidoglycolate + Ammonia (R05554, EC 3.5.3.26). Catalysed by (S)-ureidoglycine aminohydrolase: HGN31_10470.
(S)-Ureidoglycolate <=> Urea. (S)-Ureidoglycolate <=> Glyoxylate + Urea (R00776, EC 4.3.2.3). Catalysed by ureidoglycolate lyase: HGN31_12985.
Urea-1-carboxylate <=> CO2. Urea-1-carboxylate + H2O <=> 2 CO2 + 2 Ammonia (R00005, EC 3.5.1.54). Catalysed by allophanate hydrolase: HGN31_03210.
Urea <=> HCO3-. Urea + 2 H2O <=> HCO3- + 2 Ammonia (R13420, EC 3.5.1.5). Catalysed by urease subunit alpha: ureC (HGN31_12350); urease subunit beta: HGN31_12355; urease subunit gamma: HGN31_12365.
HCO3- <=> CO2. HCO3- + H+ <=> CO2 + H2O (R10092, EC 4.2.1.1). Catalysed by carbonic anhydrase: HGN31_07680, HGN31_10555; carbonic anhydrase: HGN31_13235.
Tetrahydrobiopterin <=> 4a-Hydroxytetrahydrobiopterin. L-Phenylalanine + Tetrahydrobiopterin + Oxygen <=> L-Tyrosine + 4a-Hydroxytetrahydrobiopterin (R07211, EC 1.14.16.1). Catalysed by phenylalanine-4-hydroxylase: phhA.
4a-Hydroxytetrahydrobiopterin <=> Dihydrobiopterin. 4a-Hydroxytetrahydrobiopterin <=> Dihydrobiopterin + H2O (R04734, EC 4.2.1.96). Catalysed by 4a-hydroxytetrahydrobiopterin dehydratase: HGN31_10990.
Reduced FMN <=> FMN. Reduced FMN + NADP+ <=> FMN + NADPH + H+ (R05706, EC 1.5.1.38). Catalysed by FMN reductase: msuE.
Methylamine <=> Formaldehyde. Methylamine + H2O + 2 Amicyanin <=> Formaldehyde + Ammonia + 2 Reduced amicyanin + 2 H+ (R00606, EC 1.4.9.1). Catalysed by quinohemoprotein amine dehydrogenase: peaA (HGN31_15410).
Formaldehyde <=> S-(Hydroxymethyl)glutathione. Glutathione + Formaldehyde <=> S-(Hydroxymethyl)glutathione (R06982, EC 4.4.1.22). Catalysed by S-(hydroxymethyl)glutathione synthase: gfa (HGN31_08085).
S-(Hydroxymethyl)glutathione <=> S-Formylglutathione. S-(Hydroxymethyl)glutathione + NAD+ <=> S-Formylglutathione + NADH + H+ (R06983, EC 1.1.1.284). Catalysed by S-(hydroxymethyl)glutathione dehydrogenase / alcohol dehydrogenase: HGN31_08090.
S-Formylglutathione <=> Formate. S-Formylglutathione + H2O <=> Formate + Glutathione (R00527, EC 3.1.2.12). Catalysed by S-formylglutathione hydrolase: fghA (HGN31_08100).
Trimethylamine <=> Trimethylamine N-oxide. Trimethylamine + 2 Ferricytochrome c + H2O <=> Trimethylamine N-oxide + 2 Ferrocytochrome c + 2 H+ (R02560, EC 1.7.2.3). Catalysed by trimethylamine-N-oxide reductase (cytochrome c): HGN31_15710.
Molybdoenzyme molybdenum cofactor <=> Guanylyl molybdenum cofactor. Molybdoenzyme molybdenum cofactor + GTP <=> Guanylyl molybdenum cofactor + Diphosphate (R11581, EC 2.7.7.77). Catalysed by molybdenum cofactor guanylyltransferase: mobA (HGN31_07165).
Molybdoenzyme molybdenum cofactor <=> Cytidylyl molybdenum cofactor. Molybdoenzyme molybdenum cofactor + CTP <=> Cytidylyl molybdenum cofactor + Diphosphate (R11582, EC 2.7.7.76). Catalysed by molybdenum cofactor cytidylyltransferase: HGN31_11315.
5-Oxoproline <=> L-Glutamate. ATP + 5-Oxoproline + 2 H2O <=> ADP + Orthophosphate + L-Glutamate (R00251, EC 3.5.2.9). Catalysed by 5-oxoprolinase (ATP-hydrolysing) subunit A: HGN31_03220.
Propanoate <=> Propanoyl-CoA. ATP + Propanoate + CoA <=> AMP + Diphosphate + Propanoyl-CoA (R00925, EC 6.2.1.1, 6.2.1.17). Catalysed by acetyl-CoA synthetase: HGN31_00730, acs; propionyl-CoA synthetase: HGN31_14060.
Propanoate <=> Propanoyl phosphate. ATP + Propanoate <=> ADP + Propanoyl phosphate (R01353, EC 2.7.2.1). Catalysed by acetate kinase: HGN31_15300.
D-Tagatose 6-phosphate <=> D-Tagatose 1,6-bisphosphate. D-Tagatose 6-phosphate + ATP <=> D-Tagatose 1,6-bisphosphate + ADP (R03236, EC 2.7.1.11). Catalysed by 6-phosphofructokinase 2: HGN31_10600.
D-Tagatose 6-phosphate <=> D-Tagatose 1,6-bisphosphate. CTP + D-Tagatose 6-phosphate <=> CDP + D-Tagatose 1,6-bisphosphate (R03237, EC 2.7.1.11). Catalysed by 6-phosphofructokinase 2: HGN31_10600.
D-Tagatose 6-phosphate <=> D-Tagatose 1,6-bisphosphate. UTP + D-Tagatose 6-phosphate <=> UDP + D-Tagatose 1,6-bisphosphate (R03238, EC 2.7.1.11). Catalysed by 6-phosphofructokinase 2: HGN31_10600.
D-Tagatose 6-phosphate <=> D-Tagatose 1,6-bisphosphate. ITP + D-Tagatose 6-phosphate <=> IDP + D-Tagatose 1,6-bisphosphate (R03239, EC 2.7.1.11). Catalysed by 6-phosphofructokinase 2: HGN31_10600.
myo-Inositol 4-phosphate <=> myo-Inositol. myo-Inositol 4-phosphate + H2O <=> myo-Inositol + Orthophosphate (R01186, EC 3.1.3.25). Catalysed by myo-inositol-1(or 4)-monophosphatase: HGN31_06265, HGN31_08860.
4-Aminobutyraldehyde <=> 4-Aminobutanoate. 4-Aminobutyraldehyde + NADP+ + H2O <=> 4-Aminobutanoate + NADPH + H+ (R01986, EC 1.2.1.3). Catalysed by aldehyde dehydrogenase (NAD+): HGN31_08625, HGN31_09550, HGN31_11150.
4-Aminobutyraldehyde <=> 4-Aminobutanoate. 4-Aminobutyraldehyde + NAD+ + H2O <=> 4-Aminobutanoate + NADH + H+ (R02549, EC 1.2.1.3). Catalysed by aldehyde dehydrogenase (NAD+): HGN31_08625, HGN31_09550, HGN31_11150.
Carboxyspermidine <=> Spermidine. Carboxyspermidine <=> Spermidine + CO2 (R09081, EC 4.1.1.96). Catalysed by carboxynorspermidine decarboxylase: HGN31_10315.
3,4-Dihydroxymandelaldehyde <=> 3,4-Dihydroxyphenylethyleneglycol. 3,4-Dihydroxyphenylethyleneglycol + NAD+ <=> 3,4-Dihydroxymandelaldehyde + NADH + H+ (R04880, EC 1.1.1.1). Catalysed by S-(hydroxymethyl)glutathione dehydrogenase / alcohol dehydrogenase: HGN31_08090.
Creatine <=> Sarcosine. Creatine + H2O <=> Sarcosine + Urea (R01566, EC 3.5.3.3). Catalysed by creatinase: HGN31_07295.
N-Methylhydantoin <=> N-Carbamoylsarcosine. ATP + N-Methylhydantoin + 2 H2O <=> ADP + Orthophosphate + N-Carbamoylsarcosine (R03187, EC 3.5.2.14). Catalysed by N-methylhydantoinase A: HGN31_13485; N-methylhydantoinase B: HGN31_13490.
N-Carbamoylsarcosine <=> Sarcosine. N-Carbamoylsarcosine + H2O <=> Sarcosine + CO2 + Ammonia (R01563, EC 3.5.1.59). Catalysed by N-carbamoylsarcosine amidase: HGN31_04695.
L-Glutamate 5-semialdehyde <=> L-Glutamate. L-Glutamate 5-semialdehyde + NAD+ + H2O <=> L-Glutamate + NADH + H+ (R00245, EC 1.2.1.88). Catalysed by RHH-type transcriptional regulator, proline utilization regulon repressor / proline dehydrogenase / delta 1-pyrroline-5-carboxylate dehydrogenase: putA.
3'-Phosphoadenylyl sulfate <=> Adenylyl sulfate. 3'-Phosphoadenylyl sulfate + H2O <=> Adenylyl sulfate + Orthophosphate (R00508, EC 3.1.3.7). Catalysed by 3'(2'), 5'-bisphosphate nucleotidase: cysQ (HGN31_04795).
D-Galactose <=> D-Galactono-1,4-lactone. D-Galactose + NAD+ <=> D-Galactono-1,4-lactone + NADH + H+ (R01094, EC 1.1.1.48). Catalysed by D-galactose 1-dehydrogenase: HGN31_05895.
D-Galactose <=> D-Galactono-1,4-lactone. D-Galactose + NADP+ <=> D-Galactono-1,4-lactone + NADPH + H+ (R01097, EC 1.1.1.48). Catalysed by D-galactose 1-dehydrogenase: HGN31_05895.
UDP-L-arabinose <=> UDP-L-arabinofuranose (R09009, EC 5.4.99.9). Catalysed by UDP-galactopyranose mutase: glf.
sn-Glycerol 3-phosphate <=> Glycerone phosphate. sn-Glycerol 3-phosphate + NAD+ <=> Glycerone phosphate + NADH + H+ (R00842, EC 1.1.1.94). Catalysed by glycerol-3-phosphate dehydrogenase (NAD(P)+): HGN31_10935.
sn-Glycerol 3-phosphate <=> Glycerone phosphate. sn-Glycerol 3-phosphate + NADP+ <=> Glycerone phosphate + NADPH + H+ (R00844, EC 1.1.1.94). Catalysed by glycerol-3-phosphate dehydrogenase (NAD(P)+): HGN31_10935.
sn-Glycerol 3-phosphate <=> Glycerol. ATP + Glycerol <=> ADP + sn-Glycerol 3-phosphate (R00847, EC 2.7.1.30). Catalysed by glycerol kinase: glpK (HGN31_13935).
sn-Glycerol 3-phosphate <=> Glycerone phosphate. sn-Glycerol 3-phosphate + FAD <=> Glycerone phosphate + FADH2 (R00848, EC 1.1.5.3). Catalysed by glycerol-3-phosphate dehydrogenase: glpD (HGN31_13900).
sn-Glycerol 3-phosphate <=> 1-Acyl-sn-glycerol 3-phosphate. Acyl phosphate + sn-Glycerol 3-phosphate <=> 1-Acyl-sn-glycerol 3-phosphate + Orthophosphate (R12241, EC 2.3.1.275). Catalysed by acyl phosphate:glycerol-3-phosphate acyltransferase: plsY (HGN31_09230).
N-Acetyl-D-glucosamine 6-phosphate <=> D-Glucosamine 6-phosphate. N-Acetyl-D-glucosamine 6-phosphate + H2O <=> D-Glucosamine 6-phosphate + Acetate (R02059, EC 3.5.1.25). Catalysed by N-acetylglucosamine-6-phosphate deacetylase: HGN31_08070.
CDP-diacylglycerol <=> Phosphatidylglycerophosphate. CDP-diacylglycerol + sn-Glycerol 3-phosphate <=> CMP + Phosphatidylglycerophosphate (R01801, EC 2.7.8.5). Catalysed by CDP-diacylglycerol---glycerol-3-phosphate 3-phosphatidyltransferase: pgsA (HGN31_08290).
Phosphatidylglycerophosphate <=> Phosphatidylglycerol. Phosphatidylglycerophosphate + H2O <=> Phosphatidylglycerol + Orthophosphate (R02029, EC 3.1.3.27). Catalysed by phosphatidylglycerophosphatase A: HGN31_01085.
Cardiolipin <=> Phosphatidylglycerol. 2 Phosphatidylglycerol <=> Cardiolipin + Glycerol (R07390, EC 2.7.8.-). Catalysed by cardiolipin synthase A/B: cls (HGN31_11005).
Cardiolipin <=> Phosphatidylglycerol. Phosphatidylglycerol + Phosphatidylethanolamine <=> Cardiolipin + Ethanolamine (R11062, EC 2.7.8.-). Catalysed by cardiolipin synthase C: HGN31_10160.
D-Glucose 6-phosphate <=> D-Fructose 6-phosphate (R00771, EC 5.3.1.9). Catalysed by glucose-6-phosphate isomerase: pgi.
D-Ornithine <=> 5-Amino-2-oxopentanoic acid. D-Ornithine + 2-Oxo acid <=> 5-Amino-2-oxopentanoic acid + D-Amino acid (R02459, EC 2.6.1.21). Catalysed by D-alanine transaminase: HGN31_05720.
Cys-Gly <=> Glycine + L-Cysteine. Cys-Gly + H2O <=> L-Cysteine + Glycine (R00899, EC 3.4.11.1, 3.4.11.2). Catalysed by leucyl aminopeptidase: HGN31_07860, HGN31_11885; aminopeptidase N: pepN (HGN31_03510).

This pathway is Metabolic pathways - Paracoccus sanguinis.
KEGG pathway psan01100
